AGORA2 Escherichia coli TW00353: Folate metabolism
Organism: Escherichia coli TW00353
24 reactions and 19 genes.

1. 4-amino-4-deoxychorismate synthase, EC 2.6.1.85
   chorismate + L-glutamine => 4-amino-4-deoxychorismate + L-glutamate  (cytosol)
   Genes: 1005564.3.2132_22.peg or 1005564.3.3813_21.peg

2. 4-aminobenzoate synthase, EC 4.1.3.38
   4-amino-4-deoxychorismate => 4-Aminobenzoate + H+ + Pyruvate  (cytosol)
   Genes: 1005564.3.1376.peg

3. dihydropteroate synthase, EC 2.5.1.15
   2-Amino-4-hydroxy-6-hydroxymethyl-7,8-dihydropteridine + 4-Aminobenzoate => Dihydropteroate + H2O  (cytosol)
   Genes: BD92_RS06490

4. dihydrofolate synthase, EC 6.3.2.12
   ATP + Dihydropteroate + L-glutamate => ADP + 7,8-Dihydrofolate + H+ + phosphate  (cytosol)
   Genes: 1005564.3.2722_11_19.peg

5. dihydrofolate reductase, EC 1.5.1.3
   7,8-Dihydrofolate + NADP+ <=> Folate + NADPH  (cytosol)
   Genes: BD92_RS14445 or BD92_RS22225

6. Dihydrofolate Reductase, EC 1.5.1.3
   7,8-Dihydrofolate + H+ + NADPH <=> NADP+ + 5,6,7,8-Tetrahydrofolate  (cytosol)
   Genes: 1005564.3.212_12.peg

7. TetrahydrofolateL-glutamate gamma-ligase (ADP-forming), EC 6.3.2.17
   ATP + L-glutamate + 5,6,7,8-Tetrahydrofolate => ADP + H+ + phosphate + Tetrahydrofolyl-[Glu](2)  (cytosol)
   Genes: 1005564.3.2722_11_19.peg

8. dihydropteroate synthase, EC 2.5.1.15
   2-Amino-4-hydroxy-6-hydroxymethyl-7,8-dihydropteridine diphosphate + 4-Aminobenzoate => Dihydropteroate + Diphosphate  (cytosol)
   Genes: 1005564.3.3637.peg

9. Folylpolyglutamate Synthetase (10Fthf), EC 6.3.2.17
   10-Formyltetrahydrofolate + ATP + 4 L-glutamate => 10-formyltetrahydrofolate-[Glu](5) + ADP + 3 H2O + H+ + phosphate  (cytosol)
   Genes: BD92_RS10715 and BD92_RS10715

10. alkaline phosphatase (Dihydroneopterin), EC 3.1.3.1
   7,8-dihydroneopterin 3-triphosphate(4-) + 3 H2O => Dihydroneopterin + 2 H+ + 3 phosphate  (cytosol)
   Genes: BD92_RS20585

11. dihydroneopterin aldolase, EC 4.1.2.25
   Dihydroneopterin => 2-Amino-4-hydroxy-6-hydroxymethyl-7,8-dihydropteridine + glycolaldehyde  (cytosol)
   Genes: 1005564.3.3511_7.peg

12. 2-amino-4-hydroxy-6-hydroxymethyldihydropteridine diphosphokinase, EC 2.7.6.3
   2-Amino-4-hydroxy-6-hydroxymethyl-7,8-dihydropteridine + ATP => 2-Amino-4-hydroxy-6-hydroxymethyl-7,8-dihydropteridine diphosphate + AMP + H+  (cytosol)
   Genes: 1005564.3.308.peg

13. Meso-diaminopimelate D-dehydrogenase, EC 1.4.1.16
   meso-2,6-Diaminoheptanedioate + H2O + NADP+ <=> H+ + L-2-Amino-6-oxopimelate + NADPH + Ammonium  (cytosol)
   Genes: 1005564.3.3214.peg

14. Dihydroneopterin triphosphate pyrophosphatase, EC 3.6.1.-
   7,8-dihydroneopterin 3-triphosphate(4-) + H2O => Dihydroneopterin monophosphate + H+ + Diphosphate  (cytosol)

15. Dihydroneopterin monophosphate dephosphorylase, EC 3.6.1.-
   Dihydroneopterin monophosphate + H2O => Dihydroneopterin + phosphate  (cytosol)

16. 5-Formethyltetrahydrofolate Cyclo-Ligase, EC 6.3.3.2
   5-formyltetrahydrofolate(2-) + ATP => ADP + 5,10-Methenyltetrahydrofolate + phosphate  (cytosol)
   Genes: BD92_RS07990

17. Methenyltetrahydrofolate Cyclohydrolase, EC 3.5.4.9
   H2O + 5,10-Methenyltetrahydrofolate <=> 10-Formyltetrahydrofolate + H+  (cytosol)
   Genes: BD92_RS19860 and BD92_RS19860

18. formyltetrahydrofolate deformylase, EC 3.5.1.10
   10-Formyltetrahydrofolate + H2O => Formate + H+ + 5,6,7,8-Tetrahydrofolate  (cytosol)
   Genes: BD92_RS15980

19. Methylenetetrahydrofolate Dehydrogenase (NADP), EC 1.5.1.5
   5,10-Methylenetetrahydrofolate + NADP+ <=> 5,10-Methenyltetrahydrofolate + NADPH  (cytosol)
   Genes: BD92_RS19860 and BD92_RS19860

20. methylenetetrahydrofolate reductase NADPH2, EC 1.5.1.20
   5-Methyltetrahydrofolate + NADP+ <=> 2 H+ + 5,10-Methylenetetrahydrofolate + NADPH  (cytosol)
   Genes: BD92_RS02525

21. GTP 7, 8-8, 9-Dihydrolase, EC 3.5.4.16
   GTP + H2O => Formamidopyrimidine nucleoside triphosphate  (cytosol)
   Genes: BD92_RS11495

22. Formamidopyrimidine Nucleoside Triphosphate 7, 8-8, 9-Dihydrolase, EC 3.5.4.16
   Formamidopyrimidine nucleoside triphosphate + H2O => 2,5-Diaminopyrimidine nucleoside triphosphate + Formate + H+  (cytosol)
   Genes: BD92_RS11495

23. GTP 7, 8-8, 9-Dihydrolase, EC 3.5.4.16
   2,5-Diaminopyrimidine nucleoside triphosphate => 2,5-Diamino-6-(5-triphosphoryl-3,4-trihydroxy-2-oxopentyl)- amino-4-oxopyrimidine  (cytosol)
   Genes: BD92_RS11495

24. 2-Amino-4-Hydroxy-6- (Erythro-1, 2, 3-Trihydroxypropyl) Dihydropteridine Triphosphate 7, 8-8, 9-Dihydrolase, EC 3.5.4.16
   7,8-dihydroneopterin 3-triphosphate(4-) + H2O => 2,5-Diamino-6-(5-triphosphoryl-3,4-trihydroxy-2-oxopentyl)- amino-4-oxopyrimidine  (cytosol)
   Genes: BD92_RS11495

Genes: 1005564.3.1376.peg, 1005564.3.2132_22.peg, 1005564.3.3813_21.peg, BD92_RS20585, 1005564.3.3214.peg, BD92_RS14445, BD92_RS22225, 1005564.3.212_12.peg, 1005564.3.2722_11_19.peg, 1005564.3.3511_7.peg, BD92_RS06490, 1005564.3.3637.peg, BD92_RS10715, BD92_RS07990, BD92_RS15980, 1005564.3.308.peg, BD92_RS02525, BD92_RS19860, BD92_RS11495